SRR9275519.asm1 (Gibbons-Lab/2021_microbiome_course_data): Arginine and proline metabolism
Organism: an organism or community that the file does not name
29 reactions and 19 genes.
The model file names no subsystems; reactions are grouped by the subsystem or pathway that their identifiers have in BiGG, VMH, KEGG or MetaCyc, so a group may be only a fragment of its pathway.

1. 4-aminobutyrate transaminase, EC 2.6.1.19
   4-Aminobutanoate + 2-Oxoglutarate => L-Glutamate + Succinic semialdehyde  (cytosol)
   Genes: k141_31_200

2. N-acetylglutamate synthase, EC 2.3.1.1
   Acetyl-CoA + L-Glutamate => N-Acetyl-L-glutamate + CoA + H+  (cytosol)
   Genes: k141_31_201 or k141_31_202

3. Acetylglutamate kinase, EC 2.7.2.8
   N-Acetyl-L-glutamate + ATP => N-Acetyl-L-glutamyl 5-phosphate + ADP  (cytosol)
   Genes: k141_31_201

4. N-acetyl-g-glutamyl-phosphate reductase, EC 1.2.1.38
   N-Acetyl-L-glutamate 5-semialdehyde + NADP+ + Phosphate <=> N-Acetyl-L-glutamyl 5-phosphate + H+ + NADPH  (cytosol)
   Genes: k141_31_203

5. Acetylornithine transaminase, EC 2.6.1.11
   N2-Acetyl-L-ornithine + 2-Oxoglutarate <=> N-Acetyl-L-glutamate 5-semialdehyde + L-Glutamate  (cytosol)
   Genes: k141_31_200

6. Glutamate 5-kinase, EC 2.7.2.11
   ATP + L-Glutamate => ADP + L-Glutamate 5-phosphate  (cytosol)
   Genes: k141_31_167 or k141_45_285

7. Glutamate-5-semialdehyde dehydrogenase, EC 1.2.1.41
   L-Glutamate 5-phosphate + H+ + NADPH => L-Glutamate 5-semialdehyde + NADP+ + Phosphate  (cytosol)
   Genes: k141_31_167

8. L-glutamate 5-semialdehyde dehydratase (spontaneous)
   L-Glutamate 5-semialdehyde => 1-Pyrroline-5-carboxylate + H2O + H+  (cytosol)
   Genes: none (spontaneous)

9. Pyrroline-5-carboxylate reductase, EC 1.5.1.2
   1-Pyrroline-5-carboxylate + 2 H+ + NADPH => NADP+ + L-Proline  (cytosol)
   Genes: k141_20_80

10. Pyrroline-5-carboxylate reductase(nadh), EC 1.5.1.2, 1.5.99.8
   1-Pyrroline-5-carboxylate + 2 H+ + NADH => NAD+ + L-Proline  (cytosol)
   Genes: k141_20_80

11. Ornithine transaminase, EC 2.6.1.13
   2-Oxoglutarate + Ornithine <=> L-Glutamate 5-semialdehyde + L-Glutamate  (cytosol)
   Genes: k141_31_200

12. Glutamate 5 semialdehyde dehydrogenase, EC 1.2.1.41
   L-Glutamate 5-phosphate + H+ + NADH => L-Glutamate 5-semialdehyde + NAD+ + Phosphate  (cytosol)
   Genes: k141_31_167

13. Succinate-semialdehyde dehydrogenase (NAD), EC 1.2.1.16, 1.2.1.24
   H2O + NAD+ + Succinic semialdehyde => 2 H+ + NADH + Succinate  (cytosol)
   Genes: k141_45_211

14. Succinate-semialdehyde dehydrogenase (NADP), EC 1.2.1.16, 1.2.1.79
   H2O + NADP+ + Succinic semialdehyde => 2 H+ + NADPH + Succinate  (cytosol)
   Genes: k141_45_211

15. Acetylornithine deacetylase, EC 3.5.1.14, 3.5.1.16
   N2-Acetyl-L-ornithine + H2O => Acetate + Ornithine  (cytosol)
   Genes: k141_26_218 or k141_31_202

16. Ornithine carbamoyltransferase, EC 2.1.3.3
   Carbamoyl phosphate + Ornithine <=> L-Citrulline + H+ + Phosphate  (cytosol)
   Genes: k141_31_199

17. Argininosuccinate synthase, EC 6.3.4.5
   L-Aspartate + ATP + L-Citrulline => AMP + N(omega)-(L-Arginino)succinate + H+ + Diphosphate  (cytosol)
   Genes: k141_31_196 or k141_31_197

18. Argininosuccinate lyase, EC 4.3.2.1
   N(omega)-(L-Arginino)succinate <=> L-Arginine + Fumarate  (cytosol)
   Genes: k141_20_27 or k141_31_196

19. L Arginine pyruvate transaminase, EC 2.6.1.84
   L-Arginine + Pyruvate <=> 2-Oxoarginine + L-Alanine  (cytosol)
   Genes: k141_45_284

20. Adenosylmethionine decarboxylase, EC 4.1.1.50
   S-Adenosyl-L-methionine + H+ => S-Adenosylmethioninamine + CO2  (cytosol)

21. Spermidine synthase, EC 2.5.1.16
   S-Adenosylmethioninamine + Putrescine => 5-Methylthioadenosine + H+ + Spermidine  (cytosol)

22. Methylthioadenosine nucleosidase, EC 3.2.2.16, 3.2.2.9
   5-Methylthioadenosine + H2O => 5-Methylthio-D-ribose + Adenine  (cytosol)
   Genes: k141_45_254

23. 5-methylthioribose kinase, EC 2.7.1.100
   5-Methylthio-D-ribose + ATP => 5-Methylthio-5-deoxy-D-ribose 1-phosphate + ADP + H+  (cytosol)

24. 5-methylthioribose-1-phosphate isomerase, EC 5.3.1.23
   5-Methylthio-5-deoxy-D-ribose 1-phosphate <=> 5-Methylthio-5-deoxy-D-ribulose 1-phosphate  (cytosol)

25. Carbamoyl-phosphate synthase (glutamine-hydrolysing), EC 6.3.5.5
   2 ATP + L-Glutamine + H2O + Bicarbonate => 2 ADP + Carbamoyl phosphate + L-Glutamate + 2 H+ + Phosphate  (cytosol)
   Genes: k141_20_7 or k141_20_8 or k141_46_52 or (k141_20_7 and k141_20_8) or (k141_20_8 and k141_45_316)

26. L erythro 4 Hydroxyglutamate2 oxoglutarate aminotransferase, EC 2.6.1.23
   2-Oxoglutarate + L erythro 4 Hydroxyglutamate => 4 Hydroxy 2 oxoglutarate + L-Glutamate  (cytosol)
   Genes: k141_45_284

27. L hydroxyproline reductase  NADP, EC 1.5.1.12, 1.5.1.2
   L 1 Pyrroline 3 hydroxy 5 carboxylate + 2 H+ + NADPH <=> Trans 4 Hydroxy L proline + NADP+  (cytosol)
   Genes: k141_20_80

28. Trans-4-Hydroxy-L-proline:NAD+ 5-oxidoreductase Arginine and proline metabolism EC:1.5.1.2, EC 1.5.1.12
   Trans 4 Hydroxy L proline + NAD+ <=> L 1 Pyrroline 3 hydroxy 5 carboxylate + 2 H+ + NADH  (cytosol)
   Genes: k141_20_80

29. L-1-pyrroline-3-hydroxy-5-carboxylate dehydrogenase, EC 1.2.1.88, 1.5.1.12
   L 1 Pyrroline 3 hydroxy 5 carboxylate + 2 H2O + NAD+ => L erythro 4 Hydroxyglutamate + H+ + NADH  (cytosol)